A KEGG organism pathway
Organism: Staphylococcus aureus subsp. aureus ST228/15532 (MRSA) (Prokaryotes > Bacteria > Bacilli > Staphylococcus)
Derived from the reference map by orthology, which does not show that the pathway is active here.

Reaction sequence 1 (genes listed for only part of it):
Step 1: Pyruvate => (R)-2-Methylmalate. Reaction R07399. No gene is listed for this step.
Step 2: (R)-2-Methylmalate <=> 2-Methylmaleate. (R)-2-Methylmalate <=> 2-Methylmaleate + H2O (R03896, EC 4.2.1.35). Catalysed by 3-isopropylmalate/(R)-2-methylmalate dehydratase large subunit: leuC (SAI3T3_1015130); 3-isopropylmalate/(R)-2-methylmalate dehydratase small subunit: leuD (SAI3T3_1015140).
Step 3: 2-Methylmaleate <=> D-erythro-3-Methylmalate. 2-Methylmaleate + H2O <=> D-erythro-3-Methylmalate (R03898, EC 4.2.1.35). Catalysed by 3-isopropylmalate/(R)-2-methylmalate dehydratase large subunit: leuC; 3-isopropylmalate/(R)-2-methylmalate dehydratase small subunit: leuD.
Step 4: D-erythro-3-Methylmalate <=> 2-Oxobutanoate. 2-Oxobutanoate + CO2 + NADH + H+ <=> D-erythro-3-Methylmalate + NAD+ (R00994, EC 1.1.1.85). Catalysed by 3-isopropylmalate dehydrogenase: SAI3T3_1015120.

Further reactions:
- Pyruvate => (S)-2-Acetolactate. (S)-2-Acetolactate + CO2 <=> 2 Pyruvate (R00226, EC 2.2.1.6). Catalysed by acetolactate synthase I/II/III large subunit: ilvB (SAI3T3_1015090), SAI3T3_1016430.
- (S)-2-Acetolactate => (R)-Acetoin. (S)-2-Acetolactate <=> (R)-Acetoin + CO2 (R02948, EC 4.1.1.5). Catalysed by acetolactate decarboxylase: budA1 (SAI3T3_1016420), SAI3T3_1019420.
- Itaconate <=> Itaconyl-CoA. ATP + Itaconate + CoA <=> ADP + Orthophosphate + Itaconyl-CoA (R02404, EC 6.2.1.5). Catalysed by succinyl-CoA synthetase alpha subunit: sucD (SAI3T3_1008900); succinyl-CoA synthetase beta subunit: sucC (SAI3T3_1008890).

The pathway described above: C5-Branched dibasic acid metabolism - Staphylococcus aureus subsp. aureus ST228/15532 (MRSA)
KEGG pathway sauk00660
Class: Metabolism > Carbohydrate metabolism
